A KEGG organism pathway
Organism: Campylobacter jejuni subsp. jejuni 00-2538 (Prokaryotes > Bacteria > Campylobacterota > Campylobacter)
The steps and any description are KEGG's general ones. This genome's genes are matched to them by orthology.

[Genes]
- fliE (N565_00560): flagellar hook-basal body protein FliE [K02408]
- N565_00353: flagellar M-ring protein FliF [K02409]
- N565_00354: flagellar motor switch protein FliG [K02410]
- N565_00355: flagellar assembly protein FliH [K02411]
- N565_00182: ATP synthase [K02412; EC 7.4.2.8]
- N565_00039: flagellar hook-length control protein [K02414]
- N565_01445: flagellar basal body protein FliL [K02415]
- N565_00056: flagellar motor switch protein FliM [K02416]
- N565_00055: flagellar motor switch protein FliY [K02417]
- N565_00385: flagellar motor switch protein FliN [K02417]
- N565_00841: flagellar biosynthesis protein flip [K02419]
- N565_01703: flagellar biosynthesis protein FliQ [K02420]
- N565_01185: flagellar biosynthesis protein FliR [K02421]
- flhA (N565_00893): flagellar biosynthesis protein FlhA [K02400]
- N565_00370: flagellar biosynthesis protein FlhB [K02401]
- N565_00792: flagellar basal body P-ring biosynthesis protein FlgA [K02386]
- N565_00562: flagellar basal body rod protein FlgB [K02387]
- N565_00561: flagellar basal body rod protein FlgC [K02388]
- flgD (N565_00040): flagellar basal body rod modification protein [K02389]
- N565_00041: flagellar hook protein [K02390]
- N565_01758: flagellar hook protein FlgE [K02390]
- N565_00726: flagellar basal body rod protein FlgG [K02391]
- flgG (N565_00727): flagellar basal body rod protein FlgG [K02392]
- N565_00715: flagellar L-ring protein FlgH [K02393]
- N565_01494: flagellar P-ring protein FlgI [K02394]
- N565_01495: hypothetical protein [K02395]
- N565_01498: flagellar hook protein FlgK [K02396]
- N565_00897: lagellar hook-associated protein FlgL [K02397]
- N565_01039: lipoprotein required for motility [K09860]
- N565_01038: hypothetical protein [K24346]
- N565_00749: flagellin [K02406]
- N565_02395: flagellin [K02406]
- N565_02400: flagellin [K02406]
- N565_00582: flagellar capping protein [K02407]
- N565_00583: flagellar biosynthesis protein FliS [K02422]
- N565_00372: flagellar motor protein MotA [K02556]
- N565_00371: flagellar motor protein MotB [K02557]
- N565_00633: membrane protein [K02557]
- N565_01013: RNA polymerase sigma factor RpoD [K03086]
- N565_00701: RNA polymerase sigma54 factor [K03092]
- N565_00057: RNA polymerase sigma 70 [K02405]

Name of this pathway: Flagellar assembly - Campylobacter jejuni subsp. jejuni 00-2538
KEGG pathway cjeu02040
Class: Cellular Processes > Cell motility
